Organism: Rattus norvegicus
Category: Metabolic

Description:
A triglyceride (TG, triacylglycerol, TAG, or triacylglyceride) is an ester derived from glycerol and three fatty acids. Triglycerides are the main constituents of body fat in humans and other animals, as well as vegetable fat. They are also present in the blood to enable the bidirectional transference of adipose fat and blood glucose from the liver, and are a major component of human skin oils (Wikipedia). De novo biosynthesis of triglycerides is also known as the phosphatidic acid pathway, and it is mainly associated with the liver and adipose tissue. All membrane-localized enzymes are coloured dark green in the image. First, dihydroxyacetone phosphate (or glycerone phosphate) from glycolysis is used by the cytosolic enzyme glycerol-3-phosphate dehydrogenase [NAD(+)] to synthesize sn-glycerol 3-phosphate. Second, the mitochondrial outer membrane enzyme glycerol-3-phosphate acyltransferase esterifies an acyl-group to the sn-1 position of sn-glycerol 3-phosphate to form 1-acyl-sn-glycerol 3-phosphate (lysophosphatidic acid or LPA). The next three steps are localized to the endoplasmic reticulum membrane. The enzyme 1-acyl-sn-glycerol-3-phosphate acyltransferase converts LPA into phosphatidic acid (1,2-diacyl-sn-glycerol 3-phosphate) by esterifying an acyl-group to the sn-2 position of the glycerol backbone. Next, magnesium-dependent phosphatidate phosphatase catalyzes the conversion of phosphatidic acid into diacylglycerol. Last, the enzyme diacylglycerol O-acyltransferase synthesizes triacylglycerol from diacylglycerol and a fatty acyl-CoA.

Steps:
1. NADH + Dihydroxyacetone phosphate + Hydrogen Ion => NAD + Glycerol 3-phosphate; enzyme: Glycerol-3-phosphate dehydrogenase [NAD(+)], cytoplasmic (Gpd1l)
2. Pentadecanoyl-CoA + Glycerol 3-phosphate => Coenzyme A + LPA(15:0/0:0); enzyme: Glycerol-3-phosphate acyltransferase 2, mitochondrial (Gpat2)
3. Transport: LPA(15:0/0:0) [Mitochondrial Outer Membrane] => LPA(15:0/0:0) [Endoplasmic Reticulum Membrane]
4. Oleoyl-CoA + LPA(15:0/0:0) => Coenzyme A + PA(15:0/18:1(9Z)); enzyme: 1-acylglycerol-3-phosphate O-acyltransferase 1
5. Water + PA(15:0/18:1(9Z)) => DG(15:0/18:1(9Z)/0:0) + Phosphate; enzyme: Lipin 2
6. DG(15:0/18:1(9Z)/0:0) + Stearidonoyl-CoA => Coenzyme A + TG(15:0/18:1(9Z)/18:4(6Z,9Z,12Z,15Z)); enzyme: Diacylglycerol O-acyltransferase (Dgat1)

Linked pathways:
Glycolysis via Dihydroxyacetone phosphate

Proteins:
Glycerol-3-phosphate dehydrogenase [NAD(+)] (Gpd1l, D3ZAP9); Glycerol-3-phosphate acyltransferase 2, mitochondrial (Gpat2, D3ZI76); 1-acylglycerol-3-phosphate O-acyltransferase 1; Lipin 2; Diacylglycerol O-acyltransferase 1 (Dgat1, Q9ERM3)

Metabolites:
Coenzyme A; DG(15:0/18:1(9Z)/0:0); Dihydroxyacetone phosphate; Glycerol 3-phosphate; Hydrogen Ion; LPA(15:0/0:0); NAD; NADH; Oleoyl-CoA; PA(15:0/18:1(9Z)); Pentadecanoyl-CoA; Phosphate; Stearidonoyl-CoA; TG(15:0/18:1(9Z)/18:4(6Z,9Z,12Z,15Z)); Water

Pathway: De Novo Triacylglycerol Biosynthesis TG(15:0/18:1(9Z)/18:4(6Z,9Z,12Z,15Z)) (SMP0088885, PW089904)